Starch and sucrose metabolism in Streptococcus thermophilus (strain CNRZ 1066)
Subsystem of Path2Models BMID000000140501, a genome-scale metabolic model of Streptococcus thermophilus (strain CNRZ 1066). It holds 17 reactions and 19 genes.
The model assigns no subsystems; reactions are grouped by the KEGG pathway of their KEGG reaction, so a group may be only a fragment of its pathway. Arrows are two-way because the pipeline did not curate directions.

- beta-D-fructofuranose 6-phosphate(2-) ⇌ alpha-D-glucose 6-phosphate(2-) in the intracellular. alpha-D-Glucose 6-phosphate ketol-isomerase (EC 5.3.1.9), encoded by str0194 or MetaCyc_GHWB_245_MONOMER.
- alpha-D-glucose 6-phosphate(2-) ⇌ alpha-D-glucose 1-phosphate(2-) in the intracellular. alpha-D-Glucose 1-phosphate 1,6-phosphomutase (EC 5.4.2.10, 5.4.2.2, 5.4.2.5, 5.4.2.6, 5.4.2.8), encoded by str0787 or MetaCyc_GHWB_830_MONOMER.
- H(+) + diphosphate(3-) + UDP-D-glucose(2-) ⇌ H(+) + UTP (3-) + alpha-D-glucose 1-phosphate(2-) in the intracellular. UTP:alpha-D-glucose-1-phosphate uridylyltransferase (EC 2.7.7.9), encoded by str1833 or MetaCyc_GHWB_1810_MONOMER.
- linear maltodextrin + alpha-D-glucose 1-phosphate(2-) ⇌ starch + phosphate in the intracellular. 1,4-alpha-D-Glucan:orthophosphate alpha-D-glucosyltransferase (EC 2.4.1.1), encoded by str1012.
- starch ⇌ starch + H2O in the intracellular. 1,4-alpha-D-Glucan glucanohydrolase (EC 3.2.1.1), encoded by str1542.
- H(+) + alpha-D-glucose 6-phosphate(2-) + ADP ⇌ ATP + alpha-D-glucose in the intracellular. ATP:alpha-D-glucose 6-phosphotransferase (EC 2.7.1.1, 2.7.1.2), encoded by str0728.
- sucrose + H2O ⇌ beta-D-fructofuranose + alpha-D-glucose in the intracellular. sucrose alpha-glucohydrolase (EC 3.2.1.20, 3.2.1.21, 3.2.1.22, 3.2.1.26, 3.2.1.48), encoded by str1735.
- maltose + H2O ⇌ 2 alpha-D-glucose in the intracellular. maltose glucohydrolase (EC 3.2.1.20), encoded by str1013.
- H2O + alpha-D-glucose 6-phosphate(2-) ⇌ phosphate + alpha-D-glucose in the intracellular. alpha-D-Glucose 6-phosphate phosphohydrolase (EC 3.1.3.9), encoded by str0728.
- H(+) + ADP + beta-D-fructofuranose 6-phosphate(2-) ⇌ beta-D-fructofuranose + ATP in the intracellular. ATP:D-fructose 6-phosphotransferase (EC 2.7.1.1, 2.7.1.4), encoded by str1733 or MetaCyc_GHWB_1706_MONOMER.
- H2O + Sucrose 6-phosphate ⇌ beta-D-fructofuranose + alpha-D-glucose 6-phosphate(2-) in the intracellular. Sucrose 6-phosphate fructohydrolase (EC 3.2.1.26, 3.2.1.-), encoded by str1735.
- 2 H(+) + Sucrose 6-phosphate + Protein histidine ⇌ sucrose + Protein N(pi)-phospho-L-histidine in the intracellular. protein-Npi-phospho-L-histidine:sugar phosphotransferase (EC 2.7.1.69), encoded by str1734.
- 2 H(+) + alpha,alpha-trehalose 6-phosphate(2-) + Protein histidine ⇌ alpha,alpha-trehalose + Protein N(pi)-phospho-L-histidine in the intracellular. R02780 (EC 2.7.1.69), encoded by str0192 or str1889 or str1890.
- 2 H(+) + maltose 6'-phosphate(2-) + Protein histidine ⇌ maltose + Protein N(pi)-phospho-L-histidine in the intracellular. Protein-N(pai)-phosphohistidine:sugar N(pai)-phosphotransferase (EC 2.7.1.69), encoded by str0192.
- maltose ⇌ D-glucopyranose + linear maltodextrin in the intracellular. 1,4-alpha-D-Glucan:1,4-alpha-D-glucan 4-alpha-D-glycosyltransferase (EC 2.4.1.25), encoded by str1013.
- sucrose + phosphate ⇌ sucrose 6(F)-phosphate(2-) + H2O in the intracellular. sucrose-6F-phosphate phosphohydrolase (EC 3.1.3.24), encoded by MetaCyc_GHWB_1708_MONOMER.
- beta-D-glucose 1-phosphate(2-) ⇌ beta-D-glucose 6-phosphate(2-) in the intracellular. beta-D-Glucose 1-phosphate 1,6-phosphomutase (EC 5.4.2.6), encoded by MetaCyc_GHWB_429_MONOMER.